Glutamate metabolism;Nitrogen metabolism in an organism or community that the file does not name
Subsystem of model_An gapfilled from CarveMe reactions (pramotec/GSMN_chlamy), a genome-scale metabolic model of an organism or community that the file does not name. It holds 3 reactions.
The model file names no subsystems; reactions are grouped by the subsystem or pathway that their identifiers have in BiGG, VMH, KEGG or MetaCyc, so a group may be only a fragment of its pathway.

1. glutamate---ammonia ligase, mitochondria (GALm), EC 6.3.1.2
   ATP + L-Glutamate + Ammonium → ADP + L-Glutamine + H+ + Phosphate  (mitochondria)

2. glutamate---ammonia ligase, chloroplast (GALh), EC 6.3.1.2
   ATP + L-Glutamate + Ammonium → ADP + L-Glutamine + H+ + Phosphate  (chloroplast)

3. glutamate synthase (NADH) (GLUS), EC 1.4.1.14
   2-Oxoglutarate + L-Glutamine + H+ + NADH → 2 L-Glutamate + NAD+  (chloroplast)